Path2Models BMID000000141897: Propanoate metabolism
Organism: Halogeometricum borinquense (strain ATCC 700274 / DSM 11551 / JCM 10706 / PR3)
13 reactions and 20 genes.
The model assigns no subsystems; reactions are grouped by the KEGG pathway of their KEGG reaction, so a group may be only a fragment of its pathway. Arrows are two-way because the pipeline did not curate directions.

reaction | equation | compartment | EC | gene rule | PMID
Acetyl-CoA:acetyl-CoA C-acetyltransferase | CoA + acetoacetyl-CoA(4-) <=> 2 acetyl-CoA(4-) | intracellular | 2.3.1.16, 2.3.1.9 | HBOR_RS10650 [Hbor_22070] or HBOR_RS11510 [Hbor_23830] or HBOR_RS16150 [Hbor_33580] | -
Acetyl-CoA:carbon-dioxide ligase (ADP-forming) | H(+) + malonyl-CoA(5-) + ADP + phosphate <=> acetyl-CoA(4-) + ATP + bicarbonate | intracellular | 6.4.1.2 | pccA [Hbor_11200] | -
beta-alanine:2-oxoglutarate aminotransferase | 3-oxopropanoate + L-glutamate <=> beta-alanine zwitterion + 2-oxoglutarate | intracellular | 2.6.1.19, 2.6.1.55 | HBOR_RS06675 [Hbor_13830] or MetaCyc_GCNS_1382_MONOMER | -
L-Alanine:3-oxopropanoate aminotransferase | 3-oxopropanoate + L-alanine zwitterion <=> beta-alanine zwitterion + pyruvate | intracellular | 2.6.1.18 | HBOR_RS06675 [Hbor_13830] | -
glycerone-phosphate phosphate-lyase (methylglyoxal-forming) | methylglyoxal + phosphate <=> glycerone phosphate | intracellular | 4.2.3.3 | HBOR_RS11330 [Hbor_23460] or MetaCyc_GCNS_2345_MONOMER | -
2-Hydroxybutane-1,2,3-tricarboxylate hydro-lyase | (2R,3S)-2-methylcitrate <=> (Z)-but-2-ene-1,2,3-tricarboxylate + H2O | intracellular | 4.2.1.79 | HBOR_RS17140 [Hbor_35630] | -
Propionyladenylate:CoA propionyltransferase | H(+) + AMP + propionyl-CoA(4-) <=> CoA + propanoyl-AMP(1-) | intracellular | 6.2.1.1, 6.2.1.17 | HBOR_RS07910 [Hbor_16380] or HBOR_RS09615 [Hbor_19950] or acs [Hbor_23260] or HBOR_RS15485 [Hbor_32150] or acs [Hbor_39570] | -
ATP:propanoate adenylyltransferase | H(+) + ATP + propionate <=> diphosphate(3-) + propanoyl-AMP(1-) | intracellular | 2.8.3.1, 6.2.1.1, 6.2.1.17 | HBOR_RS07910 [Hbor_16380] or HBOR_RS09615 [Hbor_19950] or acs [Hbor_23260] or HBOR_RS15485 [Hbor_32150] or acs [Hbor_39570] | -
Propanoyl-CoA:(acceptor) 2,3-oxidoreductase | Electron-transferring flavoprotein + propionyl-CoA(4-) <=> a reduced electron-transfer flavoprotein + acryloyl-CoA(4-) | intracellular | 1.3.8.7, 1.3.99.3 | HBOR_RS18755 [Hbor_37130] | -
Succinate:CoA ligase (ADP-forming) | ADP + phosphate + succinyl-CoA(5-) <=> CoA + succinate(2-) + ATP | intracellular | 6.2.1.4, 6.2.1.5 | sucD [Hbor_10970] or sucC [Hbor_10980] | -
Succinate:CoA ligase (GDP-forming) | H(+) + CoA + succinate(2-) + GTP <=> GDP(2-) + phosphate + succinyl-CoA(5-) | intracellular | 6.2.1.4 | sucD [Hbor_10970] or sucC [Hbor_10980] | -
(R)-Methylmalonyl-CoA CoA-carbonylmutase | succinyl-CoA(5-) <=> (R)-methylmalonyl-CoA(5-) | intracellular | 5.4.99.2 | HBOR_RS08935 [Hbor_18560] or HBOR_RS11235 [Hbor_23270] or HBOR_RS11530 [Hbor_23870] | -
Methylmalonyl-CoA epimerase | (R)-methylmalonyl-CoA(5-) <=> (S)-methylmalonyl-CoA(5-) | intracellular | 5.1.99.1 | mce [Hbor_18610] | -